Nucleotide metabolism in Homo sapiens
Subsystem of blankName (bsc-life/mteapy), a genome-scale metabolic model of Homo sapiens. It holds 125 reactions and 153 genes.

1. MAR03965, EC 3.6.1.23
   dUDP + H2O => dUMP + H+ + Pi  (cytosol)
   Genes: DUT
   Rhea 64973, 64972; MetaNetX MNXR101932

2. ATP:dUMP phosphotransferase (MAR03968), EC 2.7.4.9
   ADP + dUDP <=> ATP + dUMP  (cytosol)
   Genes: DTYMK
   Rhea 30658, 30655; KEGG R02098; MetaNetX MNXR105160

3. ATP diphosphohydrolase (diphosphate-forming) (MAR03966), EC 3.6.1.19
   ATP + H2O => AMP + H+ + PPi  (mitochondria)
   Genes: ITPA
   Rhea 14246, 14245; KEGG R00087

4. ADP phosphohydrolase (MAR03999), EC 3.6.1.5
   ADP + H2O => AMP + H+ + Pi  (extracellular)
   Genes: ENTPD1 or ENTPD3 or ENTPD8
   Evidence: PMID 11278936
   Rhea 61437, 61436; KEGG R00122; MetaNetX MNXR96129

5. ATP:CMP phosphotransferase (MAR04026), EC 2.7.4.14
   ADP + CDP <=> ATP + CMP  (mitochondria)
   Genes: CMPK2
   Evidence: PMID 10462544, 11912132, 132087, 7581800, 8867780
   Rhea 11603, 11600; KEGG R00512; MetaNetX MNXR97047

6. ATP:thymidine 5'-phosphotransferase (MAR04054), EC 2.7.1.21
   ATP + thymidine => ADP + dTMP + H+  (cytosol)
   Genes: TK1
   Evidence: PMID 1063125, 14519855, 3457791
   Rhea 19130, 19129; KEGG R01567; MetaNetX MNXR104885

7. UTP phosphohydrolase (MAR04061), EC 3.6.1.39, 3.6.1.5
   H2O + UTP => H+ + Pi + UDP  (extracellular)
   Genes: ENTPD1 or ENTPD3 or ENTPD8
   Evidence: PMID 15652174, 16752921, 17095758
   Rhea 64901, 64900; KEGG R00159; MetaNetX MNXR101933

8. ATP:adenosine 5'-phosphotransferase (MAR04083)
   adenosine + ATP => ADP + AMP + H+  (mitochondria)
   Genes: ADK or DCK
   Rhea 20825, 20824; KEGG R00185; MetaNetX MNXR95456

9. GTP phosphohydrolase (MAR04136), EC 3.6.5.1, 3.6.5.2, 3.6.5.3, 3.6.5.4, 3.6.5.5, 3.6.5.6
   GTP + H2O => GDP + H+ + Pi  (extracellular)
   Genes: ENTPD2 or DNM2 or DNM1L or EEF1A2 or DNM1 or ENTPD1 or EFL1 or EEF1A1 or GFM2 or EEF2 or ENTPD3 or GFM1 or CANT1 or TUFM or ENTPD5 or ENTPD8 or ENTPD4 or ENTPD6 or DNM3
   Evidence: PMID 15652174, 16752921, 17095758
   Rhea 19670, 19669; KEGG R00335; MetaNetX MNXR102043

10. ATP:cytidine 5'-phosphotransferase (MAR04180), EC 2.7.1.48
   ATP + cytidine => ADP + CMP + H+  (cytosol)
   Genes: UCK1 or UCK2 or UCKL1
   Evidence: PMID 132087, 64250
   Rhea 24675, 24674; KEGG R00513; MetaNetX MNXR97041

11. ATP:sulfate adenylyltransferase (MAR04185), EC 2.7.7.4
   ATP + H+ + sulfate => adenylyl sulfate + PPi  (cytosol)
   Genes: PAPSS1 or PAPSS2
   Evidence: PMID 10679223
   Rhea 18133; KEGG R00529; MetaNetX MNXR104240

12. ATP:adenylylsulfate 3'-phosphotransferase (MAR04186), EC 2.7.1.25
   adenylyl sulfate + ATP => ADP + H+ + PAPS  (cytosol)
   Genes: PAPSS1 or PAPSS2
   Evidence: PMID 10679223, 11931637
   Rhea 24152; KEGG R00509; MetaNetX MNXR95159

13. IDP phosphohydrolase (MAR04342), EC 3.6.1.5, 3.6.1.6
   H2O + IDP => H+ + IMP + Pi  (extracellular)
   Genes: ENTPD2 or ENTPD1 or ENTPD3 or CANT1 or ENTPD5 or ENTPD8 or ENTPD4 or ENTPD6
   Evidence: PMID 15652174, 16752921, 17095758
   Rhea 35208, 35207; KEGG R00961; MetaNetX MNXR100807

14. 5,6-dihydrouracil:NAD+ oxidoreductase (MAR04344), EC 1.3.1.1
   5,6-Dihydrouracil + NAD+ <=> H+ + NADH + uracil  (cytosol)
   Evidence: PMID 1260500
   Rhea 20192, 20189; KEGG R00977; MetaNetX MNXR97816

15. deoxyuridine:orthophosphate 2-deoxy-D-ribosyltransferase (MAR04680), EC 2.4.2.3
   2-deoxy-D-ribose-1-phosphate + uracil <=> deoxyuridine + Pi  (cytosol)
   Genes: UPP2 or UPP1
   Evidence: PMID 14038100, 14156740, 6198074, 7838140
   Rhea 22824; KEGG R02484; MetaNetX MNXR97818

16. ATP:deoxyuridine 5'-phosphotransferase (MAR04641), EC 2.7.1.21
   ATP + deoxyuridine => ADP + dUMP + H+  (cytosol)
   Genes: TK1
   Evidence: PMID 1063125, 16630572, 3457791
   Rhea 28206; KEGG R02099; MetaNetX MNXR97817

17. ATP:thymidine 5'-phosphotransferase (MAR04483), EC 2.7.1.21
   ATP + thymidine => ADP + dTMP + H+  (mitochondria)
   Genes: TK2
   Evidence: PMID 1063125, 14519855, 3457791
   Rhea 19130, 19129; KEGG R01567; MetaNetX MNXR104885

18. dCDP nucleotidohydrolase (MAR04516), EC 3.6.1.12
   dCDP + H2O => dCMP + H+ + Pi  (cytosol)
   Genes: DCTPP1
   Evidence: PMID 6121703
   Rhea 64953, 64952; KEGG R01667; MetaNetX MNXR101930

19. dCMP aminohydrolase (MAR04507), EC 3.5.4.12
   dCMP + H2O => dUMP + NH3  (cytosol)
   Genes: DCTD
   Evidence: PMID 8448179
   Rhea 22925, 22924; KEGG R01663; MetaNetX MNXR97185

20. MAR08450, EC 2.7.4.14
   dCDP + dGDP <=> dCMP + dGTP  (cytosol)
   Genes: CMPK1
   MetaNetX MNXR97049

21. MAR08452, EC 2.7.4.14
   2 dCDP <=> dCMP + dCTP  (cytosol)
   Genes: CMPK1
   MetaNetX MNXR97050

22. MAR08454, EC 2.7.4.14
   dADP + dCDP <=> dATP + dCMP  (cytosol)
   Genes: CMPK1
   MetaNetX MNXR97051

23. MAR07802, EC 2.7.4.3
   2 dADP <=> dAMP + dATP  (cytosol)
   Genes: AK5
   MetaNetX MNXR95454

24. MAR07869, EC 2.7.4.14
   dADP + UDP <=> dATP + UMP  (cytosol)
   Genes: CMPK1
   MetaNetX MNXR105122

25. MAR08469, EC 2.7.4.14
   CDP + dADP <=> CMP + dATP  (cytosol)
   Genes: CMPK1
   MetaNetX MNXR97059

26. MAR07863, EC 2.7.4.14
   CDP + UDP <=> CTP + UMP  (cytosol)
   Genes: CMPK1
   MetaNetX MNXR105119

27. MAR08463, EC 2.7.4.14
   CDP + dCDP <=> CTP + dCMP  (cytosol)
   Genes: CMPK1
   MetaNetX MNXR97056

28. MAR08465, EC 2.7.4.14
   2 CDP <=> CMP + CTP  (cytosol)
   Genes: CMPK1
   MetaNetX MNXR96876

29. MAR08456, EC 2.7.4.14
   dCDP + UDP <=> dCMP + UTP  (cytosol)
   Genes: CMPK1
   MetaNetX MNXR97052

30. MAR08461, EC 2.7.4.3
   dCDP + GDP <=> dCMP + GTP  (cytosol)
   Genes: AK5
   MetaNetX MNXR97057

31. MAR07865, EC 2.7.4.14
   2 UDP <=> UMP + UTP  (cytosol)
   Genes: CMPK1
   MetaNetX MNXR105120

32. MAR07867, EC 2.7.4.14
   GDP + UDP <=> GTP + UMP  (cytosol)
   Genes: CMPK1
   MetaNetX MNXR105121

33. MAR07871, EC 2.7.4.14
   dCDP + UDP <=> dCTP + UMP  (cytosol)
   Genes: CMPK1
   MetaNetX MNXR105123

34. MAR08471, EC 2.7.4.14
   CDP + dCDP <=> CMP + dCTP  (cytosol)
   Genes: CMPK1
   MetaNetX MNXR97060

35. MAR07873, EC 2.7.4.14
   dGDP + UDP <=> dGTP + UMP  (cytosol)
   Genes: CMPK1
   MetaNetX MNXR105124

36. MAR08448, EC 2.7.4.14
   CDP + dGDP <=> CMP + dGTP  (cytosol)
   Genes: CMPK1
   MetaNetX MNXR97048

37. MAR08467, EC 2.7.4.14
   CDP + UDP <=> CMP + UTP  (cytosol)
   Genes: CMPK1
   MetaNetX MNXR97058

38. ATP:deoxyguanosine 5'-phosphotransferase (MAR04601), EC 2.7.1.113
   ATP + deoxyguanosine => ADP + dGMP + H+  (mitochondria)
   Genes: DGUOK
   Evidence: PMID 15748706
   Rhea 19201; KEGG R01967; MetaNetX MNXR97323

39. MAR08481
   dADP + dGDP <=> dATP + dGMP  (mitochondria)
   MetaNetX MNXR97324

40. ATP:deoxyadenosine 5'-phosphotransferase (MAR04633), EC 2.7.1.76
   ATP + deoxyadenosine => ADP + dAMP + H+  (cytosol)
   Genes: ADA
   Evidence: PMID 11812127, 202960
   Rhea 23452; KEGG R02089; MetaNetX MNXR97079

41. 10-formyltetrahydrofolate:5'-phosphoribosylglycinamide formyltransferase (MAR04806), EC 2.1.2.2
   10-formyl-THF + GAR => H+ + N-formyl-GAR + THF  (cytosol)
   Genes: GART
   Evidence: PMID 11381136, 4084560, 9265631
   Rhea 15053; KEGG R04325; MetaNetX MNXR99623

42. Guanosine aminohydrolase (MAR05394), EC 3.5.4.15
   guanosine + H2O => NH3 + xanthosine  (cytosol)
   Evidence: PMID 10348987, 14725335
   Rhea 12861; KEGG R02145; MetaNetX MNXR105466

43. MAR07162, EC 2.7.7.8
   Pi + RNA => 0.18 ADP + 0.3 CDP + 0.34 GDP + 0.18 UDP  (cytosol)
   Genes: (POLR3G or POLR3GL) and (PAPOLA or PAPOLG or TENT2 or PAPOLB) and (TUT7 or TUT4 or TUT1) and POLR2J and POLR3B and POLR2B and POLR3E and POLR1H and POLR1A and POLR2E and POLRMT and POLR2F and POLR3H and POLR2C and POLR2I and MTPAP and POLR1B and POLR3F and POLR1E and POLR2D and POLR2K and POLR3A and POLR3K and POLR2H and POLR2G and POLR3D and POLR1C and POLR2L and POLR2A and POLR3C and POLR1D

44. MAR03967, EC 2.7.4.14
   CDP + GDP <=> CMP + GTP  (cytosol)
   Genes: CMPK1
   MetaNetX MNXR97056

45. ATP:CMP phosphotransferase (MAR04024), EC 2.7.4.14, 2.7.4.25
   ADP + CDP <=> ATP + CMP  (cytosol)
   Genes: CMPK1
   Evidence: PMID 10462544, 11912132, 132087, 7581800, 8867780
   Rhea 11603, 11600; KEGG R00512; MetaNetX MNXR97047

46. MAR07164, EC 3.1.11.2
   H2O + RNA => 0.18 AMP + 0.3 CMP + 0.34 GMP + H+ + 0.18 UMP  (cytosol)
   Genes: (RAD1 and RAD9A) or TREX2 or TREX1

47. adenosine 5'-monophosphate phosphohydrolase (MAR07713), EC 3.1.3.5
   AMP + H2O => adenosine + Pi  (lysosome)
   Genes: NT5C2 or NT5C1A or NT5C3A or NT5C or NT5E or NT5C3B or NT5C1B or NT5M
   Rhea 29376, 29375; KEGG R00183; MetaNetX MNXR102037

48. uridine 5'-monophosphate phosphohydrolase (MAR07716), EC 3.1.3.5
   H2O + UMP => Pi + uridine  (lysosome)
   Genes: NT5C2 or NT5C1A or NT5C3A or NT5C or NT5E or NT5C3B or NT5C1B or NT5M
   Rhea 29360, 29359; KEGG R00963; MetaNetX MNXR102032

49. cytidine-5'-monophosphate phosphohydrolase (MAR07721), EC 3.1.3.5
   CMP + H2O => cytidine + Pi  (lysosome)
   Genes: NT5C2 or NT5C1A or NT5C3A or NT5C or NT5E or NT5C3B or NT5C1B or NT5M
   Rhea 29368, 29367; KEGG R00511; MetaNetX MNXR102034

50. thymidylate 5'-phosphohydrolase (MAR07725), EC 3.1.3.-
   dTMP + H2O => Pi + thymidine  (lysosome)
   Genes: NT5C2 or NT5C1A or NT5C3A or NT5C or NT5E or NT5C3B or NT5C1B or NT5M
   Rhea 11081, 11080; KEGG R01569; MetaNetX MNXR102035

51. guanosine 5'-monophosphate phosphohydrolase (MAR07728), EC 3.1.3.5
   GMP + H2O => guanosine + Pi  (lysosome)
   Genes: NT5C2 or NT5C1A or NT5C3A or NT5C or NT5E or NT5C3B or NT5C1B or NT5M
   Rhea 27715, 27714; KEGG R01227; MetaNetX MNXR100381

52. MAR07800, EC 2.7.4.3
   ADP + GDP <=> AMP + GTP  (cytosol)
   Genes: AK5
   Rhea 29866, 29863; MetaNetX MNXR95452

53. MAR07801, EC 2.7.4.10
   ADP + GDP <=> AMP + GTP  (mitochondria)
   Genes: AK3
   Rhea 29866, 29863; MetaNetX MNXR95452

54. MAR07866, EC 2.7.4.14
   2 UDP <=> UMP + UTP  (nucleus)
   Genes: CMPK1
   MetaNetX MNXR105120

55. MAR07864, EC 2.7.4.14
   CDP + UDP <=> CTP + UMP  (nucleus)
   Genes: CMPK1
   MetaNetX MNXR105119

56. nucleoside-triphosphate:RNA nucleotidyltransferase (DNA-directed) (MAR07161), EC 2.7.7.6, 2.7.7.19, 2.7.7.52
   0.18 ATP + 0.3 CTP + 0.34 GTP + 0.18 UTP => PPi + RNA  (nucleus)
   Genes: (POLR3G or POLR3GL) and (PAPOLA or PAPOLG or TENT2 or PAPOLB) and (TUT7 or TUT4 or TUT1) and POLR2J and POLR3B and POLR2B and POLR3E and POLR1H and POLR1A and POLR2E and POLRMT and POLR2F and POLR3H and POLR2C and POLR2I and MTPAP and POLR1B and POLR3F and POLR1E and POLR2D and POLR2K and POLR3A and POLR3K and POLR2H and POLR2G and POLR3D and POLR1C and POLR2L and POLR2A and POLR3C and POLR1D
   Rhea 21248; KEGG R00444

57. ATP:CDP phosphotransferase (MAR07885), EC 2.7.4.6
   ADP + CTP <=> ATP + CDP  (nucleus)
   Genes: NME1 or NME2
   Rhea 25240, 25237; KEGG R00570; MetaNetX MNXR101936

58. MAR08449, EC 2.7.4.14
   CDP + dGDP <=> CMP + dGTP  (nucleus)
   Genes: CMPK1
   MetaNetX MNXR97049

59. Deoxynucleoside triphosphate:DNA deoxynucleotidyltransferase (MAR07160), EC 2.7.7.7
   0.3 dATP + 0.2 dCTP + 0.2 dGTP + 0.3 dTTP => DNA + PPi  (nucleus)
   Genes: (POLE4 and POLE3) or (POLD1 and POLD3 and POLD2 and POLD4) or (POLA2 and POLA1) or (POLA2 and POLD1 and POLD3 and POLE2 and POLA1 and POLD2 and POLE4 and POLE3 and POLD4 and POLE) or REV3L or POLQ or POLB or POLI or RFC5 or TENT4A or POLK or POLM or POLN or POLG or POLL or POLH or POLG2
   Rhea 22508; KEGG R00379

60. MAR07163, EC 3.1.11.2
   DNA + H2O => 0.3 dAMP + 0.2 dCMP + 0.2 dGMP + 0.3 dTMP + H+  (nucleus)
   Genes: (RAD1 and RAD9A) or TREX2 or TREX1

61. MAR08451, EC 2.7.4.14
   dCDP + dGDP <=> dCMP + dGTP  (nucleus)
   Genes: CMPK1
   MetaNetX MNXR97050

62. MAR08453, EC 2.7.4.14
   2 dCDP <=> dCMP + dCTP  (nucleus)
   Genes: CMPK1
   MetaNetX MNXR97051

63. MAR08455, EC 2.7.4.14
   dADP + dCDP <=> dATP + dCMP  (nucleus)
   Genes: CMPK1
   MetaNetX MNXR97052

64. MAR07870, EC 2.7.4.14
   dADP + UDP <=> dATP + UMP  (nucleus)
   Genes: CMPK1
   MetaNetX MNXR105122

65. ATP:dADP phosphotransferase (MAR07892), EC 2.7.4.6
   ADP + dATP <=> ATP + dADP  (nucleus)
   Genes: NME1 or NME2
   Rhea 27677, 27674; KEGG R01137; MetaNetX MNXR101940

66. MAR08470, EC 2.7.4.14
   CDP + dADP <=> CMP + dATP  (nucleus)
   Genes: CMPK1
   MetaNetX MNXR97060

67. MAR07868, EC 2.7.4.14
   GDP + UDP <=> GTP + UMP  (nucleus)
   Genes: CMPK1
   MetaNetX MNXR105121

68. MAR07872, EC 2.7.4.14
   dCDP + UDP <=> dCTP + UMP  (nucleus)
   Genes: CMPK1
   MetaNetX MNXR105123

69. ATP:dCDP phosphotransferase (MAR07891), EC 2.7.4.6
   ADP + dCTP <=> ATP + dCDP  (nucleus)
   Genes: NME1 or NME2
   Rhea 27681, 27678; KEGG R02326; MetaNetX MNXR101939

70. MAR08457, EC 2.7.4.14
   dCDP + UDP <=> dCMP + UTP  (nucleus)
   Genes: CMPK1
   MetaNetX MNXR97047

71. ATP:dCMP phosphotransferase (MAR08459), EC 2.7.4.14
   ADP + dCDP <=> ATP + dCMP  (nucleus)
   Genes: CMPK1
   Rhea 25097, 25094; KEGG R01665; MetaNetX MNXR97056

72. MAR08460, EC 2.7.4.14
   CDP + dCDP <=> CTP + dCMP  (nucleus)
   Genes: CMPK1
   MetaNetX MNXR97057

73. MAR08466, EC 2.7.4.14
   2 CDP <=> CMP + CTP  (nucleus)
   Genes: CMPK1
   MetaNetX MNXR97058

74. MAR08462, EC 2.7.4.14
   dCDP + GDP <=> dCMP + GTP  (nucleus)
   Genes: CMPK1
   MetaNetX MNXR97054

75. ATP:deoxycitidine 5'-phosphotransferase (MAR08478), EC 2.7.1.74
   ADP + dCMP + H+ <=> ATP + deoxycytidine  (nucleus)
   Genes: DCK
   Rhea 46040; KEGG R01666; MetaNetX MNXR97184

76. MAR08479, EC 2.7.1.74
   dCMP + H+ + UDP <=> deoxycytidine + UTP  (nucleus)
   Genes: DCK
   MetaNetX MNXR97185

77. deoxycytidine aminohydrolase (MAR08480), EC 3.5.4.5
   deoxycytidine + H2O => deoxyuridine + NH3  (nucleus)
   Genes: AICDA
   Rhea 13433; KEGG R02485; MetaNetX MNXR97208

78. ATP:UDP phosphotransferase (MAR07884), EC 2.7.4.6
   ADP + UTP <=> ATP + UDP  (nucleus)
   Genes: NME1 or NME2
   Rhea 25101, 25098; KEGG R00156; MetaNetX MNXR101935

79. MAR08468, EC 2.7.4.14
   CDP + UDP <=> CMP + UTP  (nucleus)
   Genes: CMPK1
   MetaNetX MNXR97059

80. MAR08472, EC 2.7.4.14
   CDP + dCDP <=> CMP + dCTP  (nucleus)
   Genes: CMPK1

81. MAR07874, EC 2.7.4.14
   dGDP + UDP <=> dGTP + UMP  (nucleus)
   Genes: CMPK1
   MetaNetX MNXR105124

82. ATP:dGDP phosphotransferase (MAR07888), EC 2.7.4.6
   ADP + dGTP <=> ATP + dGDP  (nucleus)
   Genes: NME1 or NME2
   Rhea 27693, 27690; KEGG R01857; MetaNetX MNXR96118

83. ATP:UMP phosphotransferase (MAR07876), EC 2.7.4.14
   ADP + UDP <=> ATP + UMP  (nucleus)
   Genes: CMPK1
   Rhea 24403, 24400; KEGG R00158; MetaNetX MNXR105118

84. ATP:CMP phosphotransferase (MAR08458), EC 2.7.4.14
   ADP + CDP <=> ATP + CMP  (nucleus)
   Genes: CMPK1
   Rhea 11603, 11600; KEGG R00512; MetaNetX MNXR97053

85. MAR08464, EC 2.7.4.14
   CDP + GDP <=> CMP + GTP  (nucleus)
   Genes: CMPK1
   MetaNetX MNXR96876

86. ATP:UMP phosphotransferase (MAR07875), EC 2.7.4.14
   ADP + UDP <=> ATP + UMP  (mitochondria)
   Genes: CMPK2
   Rhea 24403, 24400; KEGG R00158; MetaNetX MNXR105118

87. uridine 5'-monophosphate phosphohydrolase (MAR07717)
   H2O + UMP => Pi + uridine  (mitochondria)
   Genes: NT5C2 or NT5C1A or NT5C3A or NT5C or NT5E or NT5C3B or NT5C1B or NT5M
   Rhea 29360, 29359; KEGG R00963; MetaNetX MNXR102032

88. ATP:dIDP phosphotransferase (MAR07878), EC 2.7.4.6
   ADP + dITP <=> ATP + dIDP  (cytosol)
   Genes: NME3 or NME4 or NME7 or NME6 or NME1 or NME2
   Rhea 30942, 30939; KEGG R03530; MetaNetX MNXR101934

89. MAR07879, EC 3.6.1.19
   dITP + H2O => dIMP + H+ + PPi  (cytosol)
   Genes: ITPA
   Rhea 28343, 28342; MetaNetX MNXR102050

90. MAR07880, EC 3.1.3.-
   dIMP + H2O => deoxyinosine + Pi  (cytosol)
   Genes: NT5C
   MetaNetX MNXR102031

91. ATP:dIDP phosphotransferase (MAR07881), EC 2.7.4.6
   ADP + dITP <=> ATP + dIDP  (nucleus)
   Genes: NME1 or NME2
   Rhea 30942, 30939; KEGG R03530; MetaNetX MNXR101934

92. ATP:GDP phosphotransferase (MAR07882), EC 2.7.4.6
   ADP + GTP <=> ATP + GDP  (nucleus)
   Genes: NME1 or NME2
   Rhea 27689, 27686; KEGG R00330; MetaNetX MNXR96119

93. ATP:UDP phosphotransferase (MAR07883), EC 2.7.4.6
   ADP + UTP <=> ATP + UDP  (mitochondria)
   Genes: NME3 or NME4 or NME7 or AK9 or NME6 or NME1 or NME2
   Rhea 25101, 25098; KEGG R00156; MetaNetX MNXR101935

94. ATP:dTDP phosphotransferase (MAR07886), EC 2.7.4.6
   ADP + dTTP <=> ATP + dTDP  (mitochondria)
   Genes: NME3 or NME4 or NME7 or AK9 or NME6 or NME1 or NME2
   Rhea 27685, 27682; KEGG R02093; MetaNetX MNXR101937

95. ATP:dTDP phosphotransferase (MAR07887), EC 2.7.4.6
   ADP + dTTP <=> ATP + dTDP  (nucleus)
   Genes: NME1 or NME2
   Rhea 27685, 27682; KEGG R02093; MetaNetX MNXR101937

96. ATP:dUDP phosphotransferase (MAR07889), EC 2.7.4.6
   ADP + dUTP <=> ATP + dUDP  (nucleus)
   Genes: NME1 or NME2
   Rhea 28585, 28582; KEGG R02331; MetaNetX MNXR101938

97. ATP:dCDP phosphotransferase (MAR07890), EC 2.7.4.6
   ADP + dCTP <=> ATP + dCDP  (mitochondria)
   Genes: NME3 or NME4 or NME7 or AK9 or NME6 or NME1 or NME2
   Rhea 27681, 27678; KEGG R02326; MetaNetX MNXR101939

98. ATP:IDP phosphotransferase (MAR07893), EC 2.7.4.6
   ADP + ITP <=> ATP + IDP  (nucleus)
   Genes: NME1 or NME2
   Rhea 30350, 30347; KEGG R00722; MetaNetX MNXR101941

99. ATP:dIDP phosphotransferase (MAR07894), EC 2.7.4.6
   ADP + dITP <=> ATP + dIDP  (mitochondria)
   Genes: NME3 or NME4 or NME7 or AK9 or NME6 or NME1 or NME2
   Rhea 30942, 30939; KEGG R03530; MetaNetX MNXR101934

100. ATP:IDP phosphotransferase (MAR07895), EC 2.7.4.6
   ADP + ITP <=> ATP + IDP  (mitochondria)
   Genes: NME3 or NME4 or NME7 or AK9 or NME6 or NME1 or NME2
   Rhea 30350, 30347; KEGG R00722; MetaNetX MNXR101941

101. Guanosine 3',5'-cyclic phosphate 5'-nucleotidohydrolase (MAR08083), EC 3.1.4.35
   cGMP + H2O => GMP + H+  (nucleus)
   Genes: PDE4A or PDE8A or PDE6C or PDE4C or PDE10A or PDE8B or PDE4D or PDE1A or PDE1B or PDE11A or PDE6A or PDE6B or PDE5A or PDE6H or PDE3B or PDE1C or PDE9A or PDE7B or PDE3A or PDE4B or PDE6G or PDE2A or PDE7A
   Rhea 16957; KEGG R01234; MetaNetX MNXR100078

102. Guanosine 3',5'-cyclic phosphate 5'-nucleotidohydrolase (MAR08085), EC 3.1.4.17
   cGMP + H2O => GMP + H+  (Golgi apparatus)
   Genes: PDE4A or PDE8A or PDE6C or PDE4C or PDE10A or PDE8B or PDE4D or PDE1A or PDE1B or PDE11A or PDE6A or PDE6B or PDE5A or PDE6H or PDE3B or PDE1C or PDE9A or PDE7B or PDE3A or PDE4B or PDE6G or PDE2A or PDE7A
   Rhea 16957; KEGG R01234; MetaNetX MNXR100078

103. adenosine 3',5'-phosphate 5'-nucleotidohydrolase (MAR08087), EC 3.1.4.17
   cAMP + H2O => AMP + H+  (Golgi apparatus)
   Genes: PDE4A or PDE8A or PDE6C or PDE4C or PDE10A or PDE8B or PDE4D or PDE1A or PDE1B or PDE11A or PDE6A or PDE6B or PDE5A or PDE6H or PDE3B or PDE1C or PDE9A or PDE7B or PDE3A or PDE4B or PDE6G or PDE2A or PDE7A
   Rhea 25277; KEGG R00191; MetaNetX MNXR95886

104. ADP-glucose glucose-1-phosphohydrolase (MAR08443), EC 3.6.1.13
   ADP-glucose + H2O => AMP + glucose-1-phosphate + 2 H+  (cytosol)
   Genes: NUDT5 or ADPRM or NUDT9
   KEGG R00951; MetaNetX MNXR95478

105. ADPmannose sugarphosphohydrolase (MAR08444), EC 3.6.1.13
   ADP-mannose + H2O => AMP + 2 H+ + mannose-1-phosphate  (cytosol)
   Genes: NUDT5 or ADPRM or NUDT9
   KEGG R02677; MetaNetX MNXR95479

106. ATP:cytidine 5'-phosphotransferase (MAR08445)
   ATP + cytidine => ADP + CMP + H+  (mitochondria)
   Genes: UCK1 or UCK2 or UCKL1
   Rhea 24675, 24674; KEGG R00513; MetaNetX MNXR97039

107. Cytidine aminohydrolase (MAR08446), EC 3.5.4.5
   cytidine + H2O => NH3 + uridine  (nucleus)
   Genes: AICDA
   Rhea 16069; KEGG R01878; MetaNetX MNXR97043

108. deoxyadenosine aminohydrolase (MAR08473), EC 3.5.4.4
   deoxyadenosine + H2O => deoxyinosine + NH3  (extracellular)
   Genes: ADA
   Rhea 28190; KEGG R02556; MetaNetX MNXR97079

109. ATP diphosphohydrolase (phosphate-forming) (MAR08474), EC 3.6.1.5, 3.6.1.6, 3.6.1.42
   ATP + 2 H2O => AMP + 2 H+ + 2 Pi  (extracellular)
   Genes: ENTPD2 or ENTPD1 or ENTPD3 or CANT1 or ENTPD5 or ENTPD8 or ENTPD4 or ENTPD6
   Rhea 20989, 20988; KEGG R00085; MetaNetX MNXR96128

110. ATP:deoxycitidine 5'-phosphotransferase (MAR08477)
   ADP + dCMP + H+ <=> ATP + deoxycytidine  (mitochondria)
   Genes: DCK
   Rhea 46040; KEGG R01666; MetaNetX MNXR95433

111. NADPH:oxidized-thioredoxin oxidoreductase (MAR08482), EC 1.8.1.9
   H+ + NADPH + oxidized thioredoxin => NADP+ + thioredoxin  (mitochondria)
   Genes: TXNRD2 or TXNRD3 or TXNRD1
   Rhea 20345; KEGG R02016; MetaNetX MNXR104766

112. dUTP nucleotidohydrolase (MAR08483), EC 3.6.1.23
   dUTP + H2O => dUMP + H+ + PPi  (nucleus)
   Genes: DUT
   Rhea 10249, 10248; KEGG R02100; MetaNetX MNXR97869

113. ATP:inosine 5'-phosphotransferase (MAR08484)
   ATP + inosine => ADP + H+ + IMP  (mitochondria)
   Rhea 21141, 21140; KEGG R01131; MetaNetX MNXR100845

114. UDP phosphohydrolase (MAR08485), EC 3.6.1.6
   H2O + UDP => H+ + Pi + UMP  (Golgi apparatus)
   Genes: CANT1 or ENTPD4 or ENTPD6
   Rhea 64877, 64876; KEGG R00155; MetaNetX MNXR101931

115. adenosine:phosphate alpha-D-ribosyltransferase (MAR08486), EC 2.4.2.1
   adenosine + Pi <=> adenine + ribose-1-phosphate  (cytosol)
   Genes: PNP
   Rhea 27642; KEGG R01561; MetaNetX MNXR103343

116. uridine 5'-monophosphate phosphohydrolase (MAR08487), EC 3.1.3.5
   H2O + UMP => Pi + uridine  (extracellular)
   Genes: NT5C3A or NT5E
   Rhea 29360, 29359; KEGG R00963; MetaNetX MNXR102032

117. XTP pyrophosphohydrolase (MAR08488), EC 3.6.1.19
   H2O + XTP => H+ + PPi + xanthosine-5-phosphate  (cytosol)
   Genes: ITPA
   Rhea 28610; KEGG R02720; MetaNetX MNXR102051

118. Inosine 5'-triphosphate pyrophosphohydrolase (MAR08489), EC 3.6.1.19
   H2O + ITP => H+ + IMP + PPi  (cytosol)
   Genes: ITPA
   Rhea 29400, 29399; KEGG R00720; MetaNetX MNXR102056

119. 2'-deoxycytidine 5'-monophosphate phosphohydrolase (MAR08493), EC 3.1.3.2
   dCMP + H2O => deoxycytidine + Pi  (lysosome)
   Genes: ACP2
   Rhea 29363; KEGG R01664; MetaNetX MNXR102033

120. 2'-deoxyadenosine 5'-monophosphate phosphohydrolase (MAR08494), EC 3.1.3.2
   dAMP + H2O => deoxyadenosine + Pi  (lysosome)
   Genes: ACP2
   Rhea 29371; KEGG R02088; MetaNetX MNXR102036

121. 2'-deoxyguanosine 5'-monophosphate phosphohydrolase (MAR08495), EC 3.1.3.2
   dGMP + H2O => deoxyguanosine + Pi  (lysosome)
   Genes: ACP2
   Rhea 29379; KEGG R01968; MetaNetX MNXR102038

122. ADPribose Diphosphatase, Mitochondrial (MAR00062), EC 3.6.1.13
   H2O + ADP-ribose => AMP + 2 H+ + ribose-5-phosphate  (mitochondria)
   Genes: NUDT9
   Evidence: PMID 12427752, 12948489, 15347676
   MetaNetX MNXR95480

123. ATP:dUMP phosphotransferase (MAR04640), EC 2.7.4.4, 2.7.4.9
   ATP + dUMP => ADP + dUDP  (mitochondria)
   Genes: DTYMK
   Evidence: PMID 13363863, 13363863
   Rhea 30656, 30655; KEGG R02098; MetaNetX MNXR105160

124. ATP:deoxyuridine 5'-phosphotransferase (MAR06625), EC 2.7.1.21
   ATP + deoxyuridine => ADP + dUMP + H+  (mitochondria)
   Genes: TK2
   Rhea 28206; KEGG R02099; MetaNetX MNXR97817

125. 2'-deoxyuridine 5'-monophosphate phosphohydrolase (MAR06626), EC 3.1.3.-
   dUMP + H2O => deoxyuridine + Pi  (mitochondria)
   Genes: NT5C or NT5M
   Rhea 29355; KEGG R02102; MetaNetX MNXR102028

Genes: DUT, ITPA, CMPK1, DTYMK, ENTPD1, ENTPD3, ENTPD8, CMPK2, TK1, ADK, DCK, ENTPD2, DNM2, DNM1L, EEF1A2, DNM1, EFL1, EEF1A1, GFM2, EEF2, GFM1, CANT1, TUFM, ENTPD5, ENTPD4, ENTPD6, DNM3, UCK1, UCK2, UCKL1, PAPSS1, PAPSS2, TK2, DCTD, DCTPP1, DGUOK, ADA, UPP2, UPP1, GART, NT5C, NT5M, POLE4, POLE3, POLD1, POLD3, POLD2, POLD4, POLA2, POLA1, POLE2, POLE, REV3L, POLQ, POLB, POLI, RFC5, TENT4A, POLK, POLM, POLN, POLG, POLL, POLH, POLG2, POLR3G, POLR3GL, PAPOLA, PAPOLG, TENT2, PAPOLB, TUT7, TUT4, TUT1, POLR2J, POLR3B, POLR2B, POLR3E, POLR1H, POLR1A, POLR2E, POLRMT, POLR2F, POLR3H, POLR2C, POLR2I, MTPAP, POLR1B, POLR3F, POLR1E, POLR2D, POLR2K, POLR3A, POLR3K, POLR2H, POLR2G, POLR3D, POLR1C, POLR2L, POLR2A, POLR3C, POLR1D, RAD1, RAD9A, TREX2, TREX1, NT5C2, NT5C1A, NT5C3A, NT5E, NT5C3B, NT5C1B, AK5, AK3, NME3, NME4, NME7, NME6, NME1, NME2, AK9, PDE4A, PDE8A, PDE6C, PDE4C, PDE10A, PDE8B, PDE4D, PDE1A, PDE1B, PDE11A, PDE6A, PDE6B, PDE5A, PDE6H, PDE3B, PDE1C, PDE9A, PDE7B, PDE3A, PDE4B, PDE6G, PDE2A, PDE7A, NUDT5, ADPRM, NUDT9, AICDA, TXNRD2, TXNRD3, TXNRD1, PNP, ACP2